Peptidoglycan biosynthesis in Halalkalicoccus jeotgali (strain DSM 18796 / CECT 7217 / JCM 14584 / KCTC 4019 / B3)
Subsystem of Path2Models BMID000000141027, a genome-scale metabolic model of Halalkalicoccus jeotgali (strain DSM 18796 / CECT 7217 / JCM 14584 / KCTC 4019 / B3). It holds 2 reactions and 1 gene.
The model assigns no subsystems; reactions are grouped by the KEGG pathway of their KEGG reaction, so a group may be only a fragment of its pathway. Arrows are two-way because the pipeline did not curate directions.

1. UDP-N-acetylmuramate:NADP+ oxidoreductase (MNXR56251_i), EC 1.1.1.158
   H(+) + NADH(2-) + UDP-N-acetyl-3-O-(1-carboxylatovinyl)-alpha-D-glucosamine <=> UDP-N-acetyl-alpha-D-muramate + NAD(+)  (intracellular)
   Genes: HACJB3_RS18670 [HacjB3_02765]

2. UDP-N-acetylmuramate:NADP+ oxidoreductase (MNXR55988_i), EC 1.1.1.158
   H(+) + UDP-N-acetyl-3-O-(1-carboxylatovinyl)-alpha-D-glucosamine + NADPH <=> NADP(+) + UDP-N-acetyl-alpha-D-muramate  (intracellular)
   Genes: HACJB3_RS18670 [HacjB3_02765]